Cardiolipin Biosynthesis CL(22:5(4Z,7Z,10Z,13Z,16Z)/14:0/18:2(9Z,12Z)/14:0) (SMP0229614)

Organism: Homo sapiens
Category: Metabolite Pathway / Metabolic

Description:
Cardiolipin (CL) is an important component of the inner mitochondrial membrane where it constitutes about 20% of the total lipid composition. It is essential for the optimal function of numerous enzymes that are involved in mitochondrial energy metabolism (Wikipedia). Cardiolipin biosynthesis occurs mainly in the mitochondria, but there also exists an alternative synthesis route for CDP-diacylglycerol that takes place in the endoplasmic reticulum. This second route may supplement this pathway. All membrane-localized enzymes are coloured dark green in the image. First, dihydroxyacetone phosphate (or glycerone phosphate) from glycolysis is used by the cytosolic enzyme glycerol-3-phosphate dehydrogenase [NAD(+)] to synthesize sn-glycerol 3-phosphate. Second, the mitochondrial outer membrane enzyme glycerol-3-phosphate acyltransferase esterifies an acyl-group to the sn-1 position of sn-glycerol 3-phosphate to form 1-acyl-sn-glycerol 3-phosphate (lysophosphatidic acid or LPA). Third, the enzyme 1-acyl-sn-glycerol-3-phosphate acyltransferase converts LPA into phosphatidic acid (PA or 1,2-diacyl-sn-glycerol 3-phosphate) by esterifying an acyl-group to the sn-2 position of the glycerol backbone. PA is then transferred to the inner mitochondrial membrane to continue cardiolipin synthesis. Fourth, magnesium-dependent phosphatidate cytidylyltransferase catalyzes the conversion of PA into CDP-diacylglycerol. Fifth, CDP-diacylglycerol--glycerol-3-phosphate 3-phosphatidyltransferase synthesizes phosphatidylglycerophosphate (PGP). Sixth, phosphatidylglycerophosphatase and protein-tyrosine phosphatase dephosphorylates PGP to form phosphatidylglycerol (PG). Last, cardiolipin synthase catalyzes the synthesis of cardiolipin by transferring a phosphatidyl group from a second CDP-diacylglycerol to PG. It requires a divalent metal cation cofactor.

Proteins:
Glycerol-3-phosphate dehydrogenase [NAD(+)], cytoplasmic (GPD1, P21695); 1-Acyl-sn-glycerol-3-phosphate acyltransferase epsilon (AGPAT5, Q9NUQ2); Phosphatidate cytidylyltransferase 2 (CDS2, O95674); CDP-diacylglycerol--glycerol-3-phosphate 3-phosphatidyltransferase, mitochondrial (PGS1, Q32NB8); Phosphatidylglycerophosphatase and protein-tyrosine phosphatase 1 (PTPMT1, Q8WUK0); Cardiolipin synthase (CRLS1, Q9UJA2); Glycerol-3-phosphate acyltransferase

Genes in the diagram:
GPAM

Metabolites:
Coenzyme A; Cytidine monophosphate; Cytidine triphosphate; Dihydroxyacetone phosphate; Glycerol 3-phosphate; Hydrogen Ion; LysoPA(22:5(4Z,7Z,10Z,13Z,16Z)/0:0); NAD; NADH; Osbondoyl-CoA; PA(22:5(4Z,7Z,10Z,13Z,16Z)/14:0); PG(16:0/16:0); Phosphate; Pyrophosphate; Tetradecanoyl-CoA ; Water

Reactions among these elements:
1. Dihydroxyacetone phosphate + NADH => Glycerol 3-phosphate + NAD; enzyme: Glycerol-3-phosphate dehydrogenase [NAD(+)], cytoplasmic (GPD1)
2. Osbondoyl-CoA + Glycerol 3-phosphate => Coenzyme A + LysoPA(22:5(4Z,7Z,10Z,13Z,16Z)/0:0); enzyme: Glycerol-3-phosphate acyltransferase (GPAM)

References:
PMID 16678169, PMID 21173190, PMID 22409430, PMID 16460752, PMID 24549054, PMID 7772607, PMID 14702039, PMID 17974005